# Fatty acid metabolism - Actinoalloteichus sp. AHMU CJ021
KEGG pathway acta01212
Organism: Actinoalloteichus sp. AHMU CJ021 (Prokaryotes > Bacteria > Actinomycetota > Actinoalloteichus)
Projected from a reference pathway through KEGG orthologs, so not all of it need apply to this organism.
Only part of this genome's gene assignments is listed here.
Class: Pathway map

## Fatty acid biosynthesis, initiation (module M00082, complete in this genome)
(1) Acetyl-CoA => Malonyl-CoA. ATP + Acetyl-CoA + HCO3- <=> ADP + Orthophosphate + Malonyl-CoA (R00742, EC 6.4.1.2). Catalysed by acetyl-CoA carboxylase, biotin carboxylase subunit: C1701_02350; acetyl-CoA carboxylase biotin carboxyl carrier protein: C1701_02355, C1701_14865; acetyl-CoA/propionyl-CoA/long-chain acyl-CoA carboxylase, biotin carboxylase, biotin carboxyl carrier protein: C1701_14455; acetyl-CoA/propionyl-CoA carboxylase carboxyl transferase subunit: C1701_06055.
(2) Malonyl-CoA => Malonyl-[acyl-carrier protein]. Malonyl-CoA + Acyl-carrier protein <=> CoA + Malonyl-[acyl-carrier protein] (R01626, EC 2.3.1.39). Catalysed by [acyl-carrier-protein] S-malonyltransferase: C1701_01495, C1701_06035.
(3) From the substrate of step 1: Acetyl-CoA => Acetyl-[acyl-carrier protein]. Reaction R01624.
(4) Acetyl-[acyl-carrier protein] + Malonyl-[acyl-carrier protein] => Acetoacetyl-[acp]. Acetyl-[acyl-carrier protein] + Malonyl-[acyl-carrier protein] <=> Acetoacetyl-[acp] + CO2 + Acyl-carrier protein (R04355, EC 2.3.1.179). Catalysed by 3-oxoacyl-[acyl-carrier-protein] synthase II: C1701_01515, C1701_06050.
* Alternative to steps 3-4: Acetyl-CoA + Malonyl-[acyl-carrier protein] => Acetoacetyl-[acp]. Acetyl-CoA + Malonyl-[acyl-carrier protein] <=> Acetoacetyl-[acp] + CoA + CO2 (R10707, EC 2.3.1.180). Catalysed by 3-oxoacyl-[acyl-carrier-protein] synthase III: C1701_06040, C1701_26605.

## Further reactions
* Acetoacetyl-[acp] => (3R)-3-Hydroxybutanoyl-[acyl-carrier protein]. (3R)-3-Hydroxybutanoyl-[acyl-carrier protein] + NADP+ <=> Acetoacetyl-[acp] + NADPH + H+ (R04533, EC 1.1.1.100). Catalysed by 3-oxoacyl-[acyl-carrier protein] reductase: C1701_00160, C1701_01395, C1701_01535, C1701_05310, C1701_10185, C1701_20765, C1701_24525.
* (3R)-3-Hydroxybutanoyl-[acyl-carrier protein] => But-2-enoyl-[acyl-carrier protein]. (3R)-3-Hydroxybutanoyl-[acyl-carrier protein] <=> But-2-enoyl-[acyl-carrier protein] + H2O (R04428, EC 4.2.1.59). Catalysed by 3-hydroxyacyl-[acyl-carrier-protein] dehydratase: C1701_01525.
* Butyryl-[acp] + Malonyl-[acyl-carrier protein] => 3-Oxohexanoyl-[acp]. Butyryl-[acp] + Malonyl-[acyl-carrier protein] <=> 3-Oxohexanoyl-[acp] + CO2 + Acyl-carrier protein (R04952, EC 2.3.1.179). Catalysed by 3-oxoacyl-[acyl-carrier-protein] synthase II: C1701_01515, C1701_06050.
* 3-Oxohexanoyl-[acp] => (3R)-3-Hydroxyhexanoyl-[acyl-carrier protein]. (3R)-3-Hydroxyhexanoyl-[acyl-carrier protein] + NADP+ <=> 3-Oxohexanoyl-[acp] + NADPH + H+ (R04953, EC 1.1.1.100). Catalysed by 3-oxoacyl-[acyl-carrier protein] reductase: C1701_00160, C1701_01395, C1701_01535, C1701_05310, C1701_10185, C1701_20765, C1701_24525.
* (3R)-3-Hydroxyhexanoyl-[acyl-carrier protein] => trans-Hex-2-enoyl-[acp]. (3R)-3-Hydroxyhexanoyl-[acyl-carrier protein] <=> trans-Hex-2-enoyl-[acp] + H2O (R04954, EC 4.2.1.59). Catalysed by 3-hydroxyacyl-[acyl-carrier-protein] dehydratase: C1701_01525.
* Hexanoyl-[acp] + Malonyl-[acyl-carrier protein] => 3-Oxooctanoyl-[acp]. Hexanoyl-[acp] + Malonyl-[acyl-carrier protein] <=> 3-Oxooctanoyl-[acp] + CO2 + Acyl-carrier protein (R04957, EC 2.3.1.179). Catalysed by 3-oxoacyl-[acyl-carrier-protein] synthase II: C1701_01515, C1701_06050.
* 3-Oxooctanoyl-[acp] => (3R)-3-Hydroxyoctanoyl-[acyl-carrier protein]. (3R)-3-Hydroxyoctanoyl-[acyl-carrier protein] + NADP+ <=> 3-Oxooctanoyl-[acp] + NADPH + H+ (R04536, EC 1.1.1.100). Catalysed by 3-oxoacyl-[acyl-carrier protein] reductase: C1701_00160, C1701_01395, C1701_01535, C1701_05310, C1701_10185, C1701_20765, C1701_24525.
* (3R)-3-Hydroxyoctanoyl-[acyl-carrier protein] => trans-Oct-2-enoyl-[acp]. (3R)-3-Hydroxyoctanoyl-[acyl-carrier protein] <=> trans-Oct-2-enoyl-[acp] + H2O (R04537, EC 4.2.1.59). Catalysed by 3-hydroxyacyl-[acyl-carrier-protein] dehydratase: C1701_01525.
* Octanoyl-[acp] + Malonyl-[acyl-carrier protein] => 3-Oxodecanoyl-[acp]. Octanoyl-[acp] + Malonyl-[acyl-carrier protein] <=> 3-Oxodecanoyl-[acp] + CO2 + Acyl-carrier protein (R04960, EC 2.3.1.179). Catalysed by 3-oxoacyl-[acyl-carrier-protein] synthase II: C1701_01515, C1701_06050.
* 3-Oxodecanoyl-[acp] => (3R)-3-Hydroxydecanoyl-[acyl-carrier protein]. (3R)-3-Hydroxydecanoyl-[acyl-carrier protein] + NADP+ <=> 3-Oxodecanoyl-[acp] + NADPH (R04534, EC 1.1.1.100). Catalysed by 3-oxoacyl-[acyl-carrier protein] reductase: C1701_00160, C1701_01395, C1701_01535, C1701_05310, C1701_10185, C1701_20765, C1701_24525.
* (3R)-3-Hydroxydecanoyl-[acyl-carrier protein] => trans-Dec-2-enoyl-[acp]. (3R)-3-Hydroxydecanoyl-[acyl-carrier protein] <=> trans-Dec-2-enoyl-[acp] + H2O (R04535, EC 4.2.1.59). Catalysed by 3-hydroxyacyl-[acyl-carrier-protein] dehydratase: C1701_01525.
* Decanoyl-[acp] + Malonyl-[acyl-carrier protein] => 3-Oxododecanoyl-[acp]. Decanoyl-[acp] + Malonyl-[acyl-carrier protein] <=> 3-Oxododecanoyl-[acp] + CO2 + Acyl-carrier protein (R04963, EC 2.3.1.179). Catalysed by 3-oxoacyl-[acyl-carrier-protein] synthase II: C1701_01515, C1701_06050.
* 3-Oxododecanoyl-[acp] => (3R)-3-Hydroxydodecanoyl-[acyl-carrier protein]. (3R)-3-Hydroxydodecanoyl-[acyl-carrier protein] + NADP+ <=> 3-Oxododecanoyl-[acp] + NADPH + H+ (R04964, EC 1.1.1.100). Catalysed by 3-oxoacyl-[acyl-carrier protein] reductase: C1701_00160, C1701_01395, C1701_01535, C1701_05310, C1701_10185, C1701_20765, C1701_24525.
* (3R)-3-Hydroxydodecanoyl-[acyl-carrier protein] => trans-Dodec-2-enoyl-[acp]. (3R)-3-Hydroxydodecanoyl-[acyl-carrier protein] <=> trans-Dodec-2-enoyl-[acp] + H2O (R04965, EC 4.2.1.59). Catalysed by 3-hydroxyacyl-[acyl-carrier-protein] dehydratase: C1701_01525.
* Dodecanoyl-[acyl-carrier protein] + Malonyl-[acyl-carrier protein] => 3-Oxotetradecanoyl-[acp]. Dodecanoyl-[acyl-carrier protein] + Malonyl-[acyl-carrier protein] <=> 3-Oxotetradecanoyl-[acp] + CO2 + Acyl-carrier protein (R04726, EC 2.3.1.179). Catalysed by 3-oxoacyl-[acyl-carrier-protein] synthase II: C1701_01515, C1701_06050.
* 3-Oxotetradecanoyl-[acp] => (3R)-3-Hydroxytetradecanoyl-[acyl-carrier protein]. (3R)-3-Hydroxytetradecanoyl-[acyl-carrier protein] + NADP+ <=> 3-Oxotetradecanoyl-[acp] + NADPH + H+ (R04566, EC 1.1.1.100). Catalysed by 3-oxoacyl-[acyl-carrier protein] reductase: C1701_00160, C1701_01395, C1701_01535, C1701_05310, C1701_10185, C1701_20765, C1701_24525.
* (3R)-3-Hydroxytetradecanoyl-[acyl-carrier protein] => trans-Tetradec-2-enoyl-[acp]. (3R)-3-Hydroxytetradecanoyl-[acyl-carrier protein] <=> trans-Tetradec-2-enoyl-[acp] + H2O (R04568, EC 4.2.1.59). Catalysed by 3-hydroxyacyl-[acyl-carrier-protein] dehydratase: C1701_01525.
* Tetradecanoyl-[acp] + Malonyl-[acyl-carrier protein] => 3-Oxohexadecanoyl-[acp]. Tetradecanoyl-[acp] + Malonyl-[acyl-carrier protein] <=> 3-Oxohexadecanoyl-[acp] + CO2 + Acyl-carrier protein (R04968, EC 2.3.1.179). Catalysed by 3-oxoacyl-[acyl-carrier-protein] synthase II: C1701_01515, C1701_06050.
* 3-Oxohexadecanoyl-[acp] => (3R)-3-Hydroxypalmitoyl-[acyl-carrier protein]. (3R)-3-Hydroxypalmitoyl-[acyl-carrier protein] + NADP+ <=> 3-Oxohexadecanoyl-[acp] + NADPH + H+ (R04543, EC 1.1.1.100). Catalysed by 3-oxoacyl-[acyl-carrier protein] reductase: C1701_00160, C1701_01395, C1701_01535, C1701_05310, C1701_10185, C1701_20765, C1701_24525.
* (3R)-3-Hydroxypalmitoyl-[acyl-carrier protein] => trans-Hexadec-2-enoyl-[acp]. (3R)-3-Hydroxypalmitoyl-[acyl-carrier protein] <=> trans-Hexadec-2-enoyl-[acp] + H2O (R04544, EC 4.2.1.59). Catalysed by 3-hydroxyacyl-[acyl-carrier-protein] dehydratase: C1701_01525.
* Palmitoyl-CoA => trans-Hexadec-2-enoyl-CoA. Palmitoyl-CoA + FAD <=> trans-Hexadec-2-enoyl-CoA + FADH2 (R01279, EC 1.3.3.6, 1.3.8.7). Catalysed by acyl-CoA oxidase: C1701_23475; acyl-CoA dehydrogenase: C1701_01300.
* trans-Hexadec-2-enoyl-CoA <=> (S)-3-Hydroxyhexadecanoyl-CoA. (S)-3-Hydroxyhexadecanoyl-CoA <=> trans-Hexadec-2-enoyl-CoA + H2O (R04738, EC 4.2.1.17). Catalysed by enoyl-CoA hydratase: C1701_00620, C1701_06630.
* Tetradecanoyl-CoA => trans-Tetradec-2-enoyl-CoA. Tetradecanoyl-CoA + FAD <=> trans-Tetradec-2-enoyl-CoA + FADH2 (R03990, EC 1.3.3.6, 1.3.8.7). Catalysed by acyl-CoA oxidase: C1701_23475; acyl-CoA dehydrogenase: C1701_01300.
* trans-Tetradec-2-enoyl-CoA <=> (S)-3-Hydroxytetradecanoyl-CoA. (S)-3-Hydroxytetradecanoyl-CoA <=> trans-Tetradec-2-enoyl-CoA + H2O (R04740, EC 4.2.1.17). Catalysed by enoyl-CoA hydratase: C1701_00620, C1701_06630.
* Lauroyl-CoA => 2-trans-Dodecenoyl-CoA. Lauroyl-CoA + FAD <=> 2-trans-Dodecenoyl-CoA + FADH2 (R03857, EC 1.3.3.6, 1.3.8.7). Catalysed by acyl-CoA oxidase: C1701_23475; acyl-CoA dehydrogenase: C1701_01300.
* 2-trans-Dodecenoyl-CoA <=> (S)-3-Hydroxydodecanoyl-CoA. (S)-3-Hydroxydodecanoyl-CoA <=> 2-trans-Dodecenoyl-CoA + H2O (R04170, EC 4.2.1.17). Catalysed by enoyl-CoA hydratase: C1701_00620, C1701_06630.
* Decanoyl-CoA => trans-Dec-2-enoyl-CoA. Decanoyl-CoA + FAD <=> trans-Dec-2-enoyl-CoA + FADH2 (R04754, EC 1.3.3.6, 1.3.8.7). Catalysed by acyl-CoA oxidase: C1701_23475; acyl-CoA dehydrogenase: C1701_01300.
* trans-Dec-2-enoyl-CoA <=> (S)-Hydroxydecanoyl-CoA. (S)-Hydroxydecanoyl-CoA <=> trans-Dec-2-enoyl-CoA + H2O (R04744, EC 4.2.1.17). Catalysed by enoyl-CoA hydratase: C1701_00620, C1701_06630.
* Octanoyl-CoA => trans-Oct-2-enoyl-CoA. Octanoyl-CoA + FAD <=> trans-Oct-2-enoyl-CoA + FADH2 (R03777, EC 1.3.3.6, 1.3.8.7). Catalysed by acyl-CoA oxidase: C1701_23475; acyl-CoA dehydrogenase: C1701_01300.
* trans-Oct-2-enoyl-CoA <=> (S)-3-Hydroxyoctanoyl-CoA. (S)-3-Hydroxyoctanoyl-CoA <=> trans-Oct-2-enoyl-CoA + H2O (R04746, EC 4.2.1.17). Catalysed by enoyl-CoA hydratase: C1701_00620, C1701_06630.
* Hexanoyl-CoA => trans-Hex-2-enoyl-CoA. Hexanoyl-CoA + FAD <=> trans-Hex-2-enoyl-CoA + FADH2 (R04751, EC 1.3.3.6, 1.3.8.7). Catalysed by acyl-CoA oxidase: C1701_23475; acyl-CoA dehydrogenase: C1701_01300.
* trans-Hex-2-enoyl-CoA <=> (S)-Hydroxyhexanoyl-CoA. (S)-Hydroxyhexanoyl-CoA <=> trans-Hex-2-enoyl-CoA + H2O (R04749, EC 4.2.1.17). Catalysed by enoyl-CoA hydratase: C1701_00620, C1701_06630.
* 3-Oxohexanoyl-CoA <=> Butanoyl-CoA + Acetyl-CoA. Acetyl-CoA + Butanoyl-CoA <=> CoA + 3-Oxohexanoyl-CoA (R01177, EC 2.3.1.9). Catalysed by acetyl-CoA C-acetyltransferase: C1701_01320, C1701_07900, C1701_16460, C1701_17845.
* Butanoyl-CoA <=> Crotonoyl-CoA. Butanoyl-CoA + FAD <=> FADH2 + Crotonoyl-CoA (R01175, EC 1.3.3.6, 1.3.8.7). Catalysed by acyl-CoA oxidase: C1701_23475; acyl-CoA dehydrogenase: C1701_01300.
* Crotonoyl-CoA <=> (S)-3-Hydroxybutanoyl-CoA. (S)-3-Hydroxybutanoyl-CoA <=> Crotonoyl-CoA + H2O (R03026, EC 4.2.1.17). Catalysed by enoyl-CoA hydratase: C1701_00620, C1701_06630.
* Acetoacetyl-CoA <=> Acetyl-CoA. 2 Acetyl-CoA <=> CoA + Acetoacetyl-CoA (R00238, EC 2.3.1.9). Catalysed by acetyl-CoA C-acetyltransferase: C1701_01320, C1701_07900, C1701_16460, C1701_17845.
* (6Z,9Z,12Z,15Z,18Z,21Z)-Tetracosahexaenoyl-CoA => (2E,6Z,9Z,12Z,15Z,18Z,21Z)-Tetracosaheptaenoyl-CoA. (6Z,9Z,12Z,15Z,18Z,21Z)-Tetracosahexaenoyl-CoA + Oxygen <=> (2E,6Z,9Z,12Z,15Z,18Z,21Z)-Tetracosaheptaenoyl-CoA + Hydrogen peroxide (R07934, EC 1.3.3.6). Catalysed by acyl-CoA oxidase: C1701_23475.
* (6Z,9Z,12Z,15Z,18Z)-Tetracosapentaenoyl-CoA => (2E,6Z,9Z,12Z,15Z,18Z)-Tetracosahexaenoyl-CoA. (6Z,9Z,12Z,15Z,18Z)-Tetracosapentaenoyl-CoA + Oxygen <=> (2E,6Z,9Z,12Z,15Z,18Z)-Tetracosahexaenoyl-CoA + Hydrogen peroxide (R07950, EC 1.3.3.6). Catalysed by acyl-CoA oxidase: C1701_23475.
* Hexadecanoic acid => Palmitoyl-CoA. ATP + Hexadecanoic acid + CoA <=> AMP + Palmitoyl-CoA + Diphosphate (R01280, EC 6.2.1.3). Catalysed by long-chain-fatty-acid---CoA ligase: C1701_01385, C1701_02125, C1701_05490, C1701_08565, C1701_22920.
* Hexadecanoyl-[acp] => 3-Oxostearoyl-[acp]. Hexadecanoyl-[acp] + Malonyl-[acyl-carrier protein] <=> 3-Oxostearoyl-[acp] + Acyl-carrier protein + CO2 (R07762, EC 2.3.1.179). Catalysed by 3-oxoacyl-[acyl-carrier-protein] synthase II: C1701_01515, C1701_06050.
* 3-Oxostearoyl-[acp] => (3R)-3-Hydroxyoctadecanoyl-[acyl-carrier protein]. 3-Oxostearoyl-[acp] + NADPH + H+ <=> (3R)-3-Hydroxyoctadecanoyl-[acyl-carrier protein] + NADP+ (R07763, EC 1.1.1.100). Catalysed by 3-oxoacyl-[acyl-carrier protein] reductase: C1701_00160, C1701_01395, C1701_01535, C1701_05310, C1701_10185, C1701_20765, C1701_24525.
* (3R)-3-Hydroxyoctadecanoyl-[acyl-carrier protein] => (2E)-Octadecenoyl-[acp]. (3R)-3-Hydroxyoctadecanoyl-[acyl-carrier protein] <=> (2E)-Octadecenoyl-[acp] + H2O (R07764, EC 2.3.1.-, 4.2.1.-). Catalysed by 3-hydroxyacyl-[acyl-carrier-protein] dehydratase: C1701_01525.

## Modules complete in this genome
* beta-Oxidation, acyl-CoA synthesis (M00086)
* Fatty acid biosynthesis, initiation (M00082)
